Riboflavin metabolism - Mycoplasmopsis canis LV
KEGG pathway mcas00740
Organism: Mycoplasmopsis canis LV (Prokaryotes > Bacteria > Mycoplasmatota > Mycoplasmopsis)
Derived from the reference map by orthology, which does not show that the pathway is active here.
Class: Metabolism > Metabolism of cofactors and vitamins

[Reactions]
  5-Amino-6-(5'-phospho-D-ribitylamino)uracil => 5-Amino-6-(1-D-ribitylamino)uracil. 5-Amino-6-(5'-phospho-D-ribitylamino)uracil + H2O <=> 5-Amino-6-(1-D-ribitylamino)uracil + Orthophosphate (R07280, EC 3.1.3.104). Catalysed by 5-amino-6-(5-phospho-D-ribitylamino)uracil phosphatase: AAW50_00180.
  Riboflavin => FMN. ATP + Riboflavin <=> ADP + FMN (R00549, EC 2.7.1.26). Catalysed by riboflavin kinase / FMN adenylyltransferase: AAW50_02730.
  FMN => FAD. ATP + FMN <=> Diphosphate + FAD (R00161, EC 2.7.7.2). Catalysed by riboflavin kinase / FMN adenylyltransferase: AAW50_02730.
